One subsystem of model.sbml (mishakula-group/BioEMMA_article), a genome-scale metabolic model of an organism or community that the file does not name: 83 reactions and 79 genes.
The model file names no subsystems; reactions are grouped by the subsystem or pathway that their identifiers have in BiGG, VMH, KEGG or MetaCyc, so a group may be only a fragment of its pathway.

reaction | equation | compartment | EC | gene rule | PMID
Atp:2'-Deoxy-5-Hydroxymethylcytidine-5'-Diphosphate Phosphotransferase | ATP + 2'-Deoxy-5-hydroxymethylcytidine-5'-diphosphate <-> ADP + 2'-Deoxy-5-hydroxymethylcytidine-5'-triphosphate | cytosol | 2.7.4.6 | eco:b2518 | -
5,6-Dihydrouracil:NAD+ oxidoreductase | NAD + Hydrouracil <-> NADH + H+ + Uracil | cytosol | 1.3.1.1 | aman:B6F84_04535 or eco:b2147 or eco:b2146 or barc:AOA65_0974 | -
Uridine:Phosphate Alpha-D-Ribosyltransferase | Phosphate + Uridine <-> Uracil + Ribose 1-phosphate | cytosol | 2.4.2.2, 2.4.2.3 | eco:b3831 or eco:b0391 | -
deoxyuridine:orthophosphate 2-deoxy-D-ribosyltransferase | Phosphate + Deoxyuridine <-> Uracil + deoxyribose-1-phosphate | cytosol | 2.4.2.1, 2.4.2.23, 2.4.2.3 | eco:b4384 or eco:b3831 or eco:b4382 | -
Uracil,Fmnh2:Oxygen Oxidoreductase (Uracil Hydroxylating, Ring-Opening) | O2 + Uracil + FMNH2 -> FMN + (2Z)-3-(carbamoylamino)prop-2-eneperoxoic acid | cytosol | 1.14.99.46 | edh:EcDH1_2630 or eco:b1007 | -
(Z)-3-ureidoacrylate-peracid amidohydrolase | H2O + (2Z)-3-(carbamoylamino)prop-2-eneperoxoic acid <-> H+ + Carbamate + (2Z)-3-aminoprop-2-eneperoxoic acid | cytosol | 3.5.1.-, 3.5.1.110 | edh:EcDH1_2631 or rgi:RGI145_17080 | -
UMP diphosphorylase | Uracil + PRPP -> PPi + H+ + UMP | cytosol | 2.4.2.9 | eco:b2498 | -
UTP:uridine 5'-phosphotransferase | UTP + Uridine <-> UDP + H+ + UMP | cytosol | 2.7.1.48 | eco:b2066 | -
ITP:uridine 5'-phosphotransferase | ITP + Uridine <-> H+ + IDP + UMP | cytosol | 2.7.1.48 | eco:b2066 | -
ITP:cytidine 5'-phosphotransferase | ITP + Cytidine <-> CMP + H+ + IDP | cytosol | 2.7.1.48 | eco:b2066 | -
dATP:uridine 5'-phosphotransferase | dATP + Uridine <-> H+ + UMP + dADP | cytosol | 2.7.1.48 | eco:b2066 | -
dGTP:uridine 5'-phosphotransferase | dGTP + Uridine <-> H+ + UMP + dGDP | cytosol | 2.7.1.48 | eco:b2066 | -
dTTP:uridine 5'-phosphotransferase | Uridine + TTP <-> H+ + UMP + dTDP | cytosol | 2.7.1.48 | eco:b2066 | -
dCTP:uridine 5'-phosphotransferase | Uridine + dCTP <-> H+ + UMP + dCDP | cytosol | 2.7.1.48 | eco:b2066 | -
dUTP:uridine 5'-phosphotransferase | Uridine + dUTP <-> H+ + UMP + dUDP | cytosol | 2.7.1.48 | eco:b2066 | -
Rxnqt-4150 | H2O + UMP -> Phosphate + Uridine | cytosol | 3.1.3.5 | eco:b4374 or eco:b2744 or bih:BIP78_1623 or eco:b3399 or eco:b0480 | -
Cytidine Deaminase | H2O + H+ + Cytidine <-> NH3 + Uridine | cytosol | 3.5.4.5 | dau:Daud_2046 or eco:b2143 | -
ATP:uridine 5'-phosphotransferase | ATP + Uridine <-> ADP + H+ + UMP | cytosol | 2.7.1.48 | eco:b2066 | -
Ump Kinase | ATP + H+ + UMP <-> ADP + UDP | cytosol | 2.7.4.14, 2.7.4.22, 2.7.4.4 | eco:b0171 or eco:b0910 | -
GTP:uridine 5'-phosphotransferase | GTP + Uridine <-> GDP + H+ + UMP | cytosol | 2.7.1.48 | eco:b2066 | -
dUTP:cytidine 5'-phosphotransferase | dUTP + Cytidine <-> CMP + H+ + dUDP | cytosol | 2.7.1.48 | eco:b2066 | -
2'-Deoxyuridine 5'-diphosphate:oxidized-thioredoxin | UDP + trdrd <-> H2O + dUDP + trdox | cytosol | 1.17.4.1 | eco:b2676 or mmc:Mmcs_1085 or bbay:A4V04_04070 or jpo:G7058_09485 or rgi:RGI145_09345 or eco:b2234 or eco:b2235 or eco:b2675 | -
ATP:dUMP phosphotransferase | ATP + H+ + dUMP <-> ADP + dUDP | cytosol | 2.7.4.4, 2.7.4.9 | eco:b1098 or gah:GAH_01549 | -
Dudp Phosphotransferase | ATP + dUDP <-> ADP + dUTP | cytosol | 2.7.4.6 | eco:b2518 | -
Dutp Pyrophosphatase | H2O + dUTP -> PPi + 2 H+ + dUMP | cytosol | 3.6.1.19, 3.6.1.23 | cst:CLOST_0588 or edh:EcDH1_0065 or eco:b2954 | -
ATP:deoxyuridine 5'-phosphotransferase | ATP + Deoxyuridine <-> ADP + H+ + dUMP | cytosol | 2.7.1.21 | eco:b1238 | -
5'-Nucleotidase (Dump) | H2O + dUMP -> Phosphate + Deoxyuridine | cytosol | 3.1.3.5 | eco:b4374 or eco:b2744 or bih:BIP78_1623 or eco:b3399 or eco:b2291 or eco:b0480 | -
Deoxycytidine aminohydrolase | H2O + H+ + Deoxycytidine <-> NH3 + Deoxyuridine | cytosol | 3.5.4.14, 3.5.4.5 | dau:Daud_2046 or eco:b2143 | -
Dcmp Aminohydrolase | H2O + H+ + dCMP <-> NH3 + dUMP | cytosol | 3.5.4.12 | mee:DA075_06655 | -
5,10-Methylenetetrahydrofolate:dUMP C-methyltransferase | 5-10-Methylenetetrahydrofolate + dUMP -> dTMP + Dihydrofolate | cytosol | 2.1.1.45 | eco:b2827 or mai:MICA_1804 | -
ATP:thymidine 5'-phosphotransferase | ATP + Thymidine <-> ADP + H+ + dTMP | cytosol | 2.7.1.21 | eco:b1238 | -
5'-nucleotidase (dTMP) | H2O + dTMP -> Phosphate + Thymidine | cytosol | 3.1.3.35, 3.1.3.5 | eco:b4374 or eco:b2744 or bih:BIP78_1623 or eco:b3399 or eco:b2291 or eco:b0480 | -
Thymidine:Phosphate Deoxy-Alpha-D-Ribosyltransferase | Phosphate + Thymidine <-> Thymine + deoxyribose-1-phosphate | cytosol | 2.4.2.2, 2.4.2.4 | eco:b0391 or eco:b4382 | -
5-Methylcytosine aminohydrolase | H2O + H+ + 5-Methylcytosine <-> NH3 + Thymine | cytosol | 3.5.4.1 | hadh:FRZ61_25300 or eco:b0337 | -
5,6-Dihydrothymine:NAD+ oxidoreductase | NAD + Dihydrothymine <-> NADH + H+ + Thymine | cytosol | 1.3.1.1 | aman:B6F84_04535 or eco:b2147 or eco:b2146 or barc:AOA65_0974 | -
Thymidylate Kinase | ATP + H+ + dTMP <-> ADP + dTDP | cytosol | 2.7.4.12, 2.7.4.13, 2.7.4.9 | eco:b1098 or gah:GAH_01549 | -
dTTP:cytidine 5'-phosphotransferase | TTP + Cytidine <-> CMP + H+ + dTDP | cytosol | 2.7.1.48 | eco:b2066 | -
Dtdp Phosphotransferase | ATP + dTDP <-> ADP + TTP | cytosol | 2.7.4.6 | eco:b2518 | -
Dctp Deaminase | H2O + H+ + dCTP <-> NH3 + dUTP | cytosol | 3.5.4.13 | eco:b2065 | -
2'-Deoxycytidine diphosphate:oxidized-thioredoxin 2'-oxidoreductase | CDP + trdrd <-> H2O + dCDP + trdox | cytosol | 1.17.4.1 | eco:b2676 or mmc:Mmcs_1085 or bbay:A4V04_04070 or jpo:G7058_09485 or rgi:RGI145_09345 or eco:b2234 or eco:b2235 or eco:b2675 | -
dCTP:cytidine 5'-phosphotransferase | dCTP + Cytidine <-> CMP + H+ + dCDP | cytosol | 2.7.1.48 | eco:b2066 | -
Cytidylate Kinase | ATP + H+ + dCMP <-> ADP + dCDP | cytosol | 2.7.4.14, 2.7.4.25 | eco:b0910 | -
Dcdp Phosphotransferase | ATP + dCDP <-> ADP + dCTP | cytosol | 2.7.4.6 | eco:b2518 | -
Thioredoxin Reductase (Nadph) | NADPH + H+ + trdox <-> NADP + trdrd | cytosol | 1.6.4.5, 1.8.1.9 | eco:b0888 or kol:Kole_0306 or mste:MSTE_02679 or elm:ELI_0642 or git:C6V83_10585 or sali:L593_11230 or chy:CHY_0560 or hjt:DVR14_15190 | -
dGTP:cytidine 5'-phosphotransferase | dGTP + Cytidine <-> CMP + H+ + dGDP | cytosol | 2.7.1.48 | eco:b2066 | -
dATP:cytidine 5'-phosphotransferase | dATP + Cytidine <-> CMP + H+ + dADP | cytosol | 2.7.1.48 | eco:b2066 | -
5-ribosyluracil 5-phosphate synthetase | Uracil + ribose-5-phosphate <-> H2O + Pseudouridine 5'-phosphate | cytosol | 3.2.-.-, 4.2.1.70 | eco:b2165 | -
ATP:pseudouridine 5'-phosphotransferase | ATP + Pseudouridine <-> ADP + H+ + Pseudouridine 5'-phosphate | cytosol | 2.7.1.83 | eco:b2166 or ecd:ECDH10B_2317 | -
Cytidine:orthophosphate alpha-D-ribosyltransferase | Cytosine + Ribose 1-phosphate -> Phosphate + Cytidine | cytosol | 2.4.2.2 | eco:b0391 | -
ATP:cytidine 5'-phosphotransferase | ATP + Cytidine <-> ADP + CMP + H+ | cytosol | 2.7.1.-, 2.7.1.213, 2.7.1.48 | eco:b2066 | -
UTP:cytidine 5'-phosphotransferase | UTP + Cytidine <-> UDP + CMP + H+ | cytosol | 2.7.1.48 | eco:b2066 | -
GTP:cytidine 5'-phosphotransferase | GTP + Cytidine <-> GDP + CMP + H+ | cytosol | 2.7.1.-, 2.7.1.48 | eco:b2066 | -
Cytidine ribohydrolase | H2O + Cytidine <-> Cytosine + beta-D-Ribofuranose | cytosol | 3.2.2.-, 3.2.2.8 | eco:b2162 | -
Cytosine aminohydrolase | H2O + H+ + Cytosine -> NH3 + Uracil | cytosol | 3.5.4.1 | hadh:FRZ61_25300 or eco:b0337 | -
Cytidine-5'-Monophosphate Phosphoribohydrolase | H2O + CMP <-> Cytosine + alpha-D-Ribose 5-phosphate | cytosol | 3.2.2.10 | eco:b2795 | -
5,6-Dihydrothymine amidohydrolase | H2O + Dihydrothymine <-> H+ + 3-Ureidoisobutyrate | cytosol | 3.5.2.2 | eco:b2873 | -
3-Ureidoisobutyrate amidohydrolase | H2O + 2 H+ + 3-Ureidoisobutyrate -> CO2 + NH3 + L-3-Amino-isobutyrate | cytosol | 3.5.1.6 | rbn:RBXJA2T_00395 | -
3-Hydroxypropionate:Nadp+ Oxidoreductase | NADP + Hydracrylic acid <-> NADPH + H+ + 3-Oxopropanoate | cytosol | 1.1.1.-, 1.1.1.298 | eco:b1008 or eco:b1539 | -
R09983 | H2O + H+ + (2Z)-3-aminoprop-2-enoate <-> NH3 + 3-Oxopropanoate | cytosol | 3.5.1.- | eco:b1009 | -
Ureidoacrylate Amidohydrolase | H2O + (2Z)-3-(carbamoylamino)prop-2-enoate -> H+ + Carbamate + (2Z)-3-aminoprop-2-enoate | cytosol | 3.5.1.110 | edh:EcDH1_2631 or rgi:RGI145_17080 | -
2',3'-Cyclic CMP 3'-nucleotidohydrolase | H2O + 2',3'-Cyclic CMP <-> H+ + 3'-CMP | cytosol | 3.1.4.16 | eco:b4213 or ova:OBV_40530 | -
3'-nucleotidase (3'-cMP) | H2O + 3'-CMP -> Phosphate + Cytidine | cytosol | 3.1.3.6 | eco:b4213 or ova:OBV_40530 | -
2',3'-Cyclic UMP 3'-nucleotidohydrolase | H2O + 2',3'-Cyclic UMP <-> H+ + 3'-UMP | cytosol | 3.1.4.16 | eco:b4213 or ova:OBV_40530 | -
3'-nucleotidase (3'-UMP) | H2O + 3'-UMP -> Phosphate + Uridine | cytosol | 3.1.3.6 | eco:b4213 or ova:OBV_40530 | -
Cytidylate Kinase | ATP + CMP + H+ <-> ADP + CDP | cytosol | 2.7.4.14, 2.7.4.25 | eco:b0910 | -
ATP:CDP phosphotransferase | ATP + CDP <-> ADP + CTP | cytosol | 2.7.4.6 | eco:b2518 | -
Ctp Diphosphohydrolase (Diphosphate-Forming) | H2O + CTP -> PPi + CMP + 2 H+ | cytosol | 3.6.1.-, 3.6.1.65, 3.6.1.8 | eco:b2781 | -
CTP aminohydrolase | H2O + CTP + H+ <-> NH3 + UTP | cytosol | 3.5.4.13 | eco:b2065 | -
Uridine triphosphate pyrophosphohydrolase | H2O + UTP -> PPi + 2 H+ + UMP | cytosol | 3.6.1.19, 3.6.1.8 | eco:b2781 | -
Utp:Ammonia Ligase (Adp-Forming) | ATP + NH3 + UTP -> ADP + Phosphate + CTP + 2 H+ | cytosol | 6.3.4.2 | hhm:BN341_18130 or eco:b2780 | -
CTP synthase | H2O + ATP + L-Glutamine + UTP -> ADP + Phosphate + L-Glutamate + CTP + 2 H+ | cytosol | 6.3.4.2 | hhm:BN341_18130 or eco:b2780 | -
ATP:UDP phosphotransferase | ATP + UDP <-> ADP + UTP | cytosol | 2.7.4.6 | eco:b2518 | -
5'-Nucleotidase (Dcmp) | H2O + dCMP -> Phosphate + Deoxycytidine | cytosol | 3.1.3.-, 3.1.3.5 | eco:b4374 or eco:b2744 or bih:BIP78_1623 or eco:b3399 or eco:b2291 or eco:b0480 | -
Udpglucose Pyrophosphohydrolase | H2O + UDP-glucose -> 2 H+ + Glucose-1-phosphate + UMP | cytosol | 3.6.1.45, 3.6.1.8, 3.6.1.9 | eco:b2781 | -
Dihydropyrimidinase | H2O + Hydrouracil <-> H+ + 3-Ureidopropanoate | cytosol | 3.5.2.2 | eco:b2873 | -
Beta-ureidopropionase | H2O + 2 H+ + 3-Ureidopropanoate -> CO2 + NH3 + beta-Alanine | cytosol | 3.5.1.6 | rbn:RBXJA2T_00395 | -
Cytidine-5'-Monophosphate Phosphohydrolase | H2O + CMP -> Phosphate + Cytidine | cytosol | 3.1.3.5, 3.1.3.91 | eco:b4374 or eco:b2744 or bih:BIP78_1623 or eco:b3399 or eco:b0480 | -
CARBPSYN-RXN | H2O + 2 ATP + L-Glutamine + H2CO3 -> 2 ADP + Phosphate + L-Glutamate + 2 H+ + Carbamoylphosphate | cytosol | 6.3.5.5 | eco:b0033 or haxi:HAALTHF_04080n or eco:b0032 | -
ASPCARBTRANS-RXN | L-Aspartate + Carbamoylphosphate -> Phosphate + H+ + N-Carbamoyl-L-aspartate | cytosol | 2.1.3.2 | eco:b4245 or eco:b4244 | -
Dihydroorotase | H+ + N-Carbamoyl-L-aspartate <-> H2O + S-Dihydroorotate | cytosol | 3.5.2.3 | oih:OB1489 or eco:b1062 | -
(S)-dihydroorotate:quinone oxidoreductase | S-Dihydroorotate + Chinone <-> Orotate + Quinol | cytosol | 1.3.5.2 | eco:b0945 | -
OPRT | PPi + H+ + Orotidylic acid <-> PRPP + Orotate | cytosol | 2.4.2.10 | acou:A5CBH24_14940 or eco:b3642 | -
ODCase | H+ + Orotidylic acid -> CO2 + UMP | cytosol | 4.1.1.23 | edh:EcDH1_2366 | -

Genes: eco:b2518, eco:b2066, eco:b2781, eco:b2065, hadh:FRZ61_25300, eco:b0337, aman:B6F84_04535, eco:b2147, eco:b2146, barc:AOA65_0974, eco:b1238, eco:b0391, eco:b4382, eco:b3831, eco:b4384, dau:Daud_2046, eco:b2143, eco:b2873, eco:b2166, ecd:ECDH10B_2317, eco:b2795, eco:b2162, rbn:RBXJA2T_00395, eco:b1008, eco:b1539, edh:EcDH1_2630, eco:b1007, edh:EcDH1_2631, rgi:RGI145_17080, eco:b1009, eco:b4213, ova:OBV_40530, eco:b0910, eco:b2498, eco:b4374, eco:b2744, bih:BIP78_1623, eco:b3399, eco:b2291, eco:b0480, eco:b2676, mmc:Mmcs_1085, bbay:A4V04_04070, jpo:G7058_09485, rgi:RGI145_09345, eco:b2234, eco:b2235, eco:b2675, eco:b1098, gah:GAH_01549, eco:b2165, eco:b0945, mee:DA075_06655, hhm:BN341_18130, eco:b2780, eco:b0171, cst:CLOST_0588, edh:EcDH1_0065, eco:b2954, eco:b2827, mai:MICA_1804, eco:b0888, kol:Kole_0306, mste:MSTE_02679, elm:ELI_0642, git:C6V83_10585, sali:L593_11230, chy:CHY_0560, hjt:DVR14_15190, eco:b4245, eco:b4244, oih:OB1489, eco:b1062, eco:b0033, haxi:HAALTHF_04080n, eco:b0032, acou:A5CBH24_14940, eco:b3642, edh:EcDH1_2366

Subsystem: Pyrimidine metabolism